137730.8 (emmamglass/ProbioticsAndWomensHealth): Peptidoglycan biosynthesis
Organism: Falseniella ignava
6 reactions and 6 genes.
The model file names no subsystems; reactions are grouped by the subsystem or pathway that their identifiers have in BiGG, VMH, KEGG or MetaCyc, so a group may be only a fragment of its pathway.
Gene identifiers with a prefix, such as slac:SKTS_14590, appear to be sequence matches in KEGG and can belong to other species.

reaction | equation | compartment | EC | gene rule | PMID
Udp-N-Acetylmuramoyl-L-Alanyl-D-Glutamyl-L-Lysine:Alanyl-D-Alanine Ligase (Adp-Forming) | UDP-N-acetylmuramoyl-L-alanyl-D-glutamyl-L-lysine + ATP + Ala-Ala <=> UDP-N-acetylmuramoyl-L-alanyl-D-glutamyl-L-lysyl-D-alanyl-D-alanine + ADP + Phosphate + H+ | cytosol | 6.3.2.10 | slac:SKTS_14590 or adc:FOC79_06515 or mmc:Mmcs_4665 | -
Undecaprenyl-diphosphate phosphohydrolase | Bactoprenyl diphosphate + H2O => Undecaprenylphosphate + Phosphate + 2 H+ | cytosol | 3.6.1.27 | abae:CL176_08285 | -
Udpmurac(Oyl-L-Ala-D-Gamma-Glu-L-Lys-D-Ala-D-Ala):Undecaprenyl-Phosphate Phospho-N-Acetylmuramoyl-Pentapeptide-Transferase | UDPMurAc(oyl-L-Ala-D-gamma-Glu-L-Lys-D-Ala-D-Ala) + Undecaprenylphosphate <=> MurAc(oyl-L-Ala-D-gamma-Glu-L-Lys-D-Ala-D-Ala)-diphospho- undecaprenol + UMP | cytosol | 2.7.8.13 | adc:FOC79_01180 | -
Udp-N-Acetylmuramoyl-L-Alanyl-Gamma-D-Glutamyl-Meso-2,6-Diaminopimeloyl-D-Alanyl-D-Alanine:Undecaprenyl-Phosphate Phospho-N-Acetylmuramoyl-Pentapeptide-Transferase | Undecaprenylphosphate + UDP-N-acetylmuramoyl-L-alanyl-D-glutamyl-6-carboxy-L-lysyl-D-alanyl- D-alanine <=> UMP + Undecaprenyl-diphospho-N-acetylmuramoyl-L-alanyl-D-glutamyl-meso-2-6-diaminopimeloyl-D-alanyl-D-alanine | cytosol | 2.7.8.13 | adc:FOC79_01180 | -
Udp-N-Acetyl-D-Glucosamine:Undecaprenyl-Diphospho-N-Acetylmuramoyl-L-Alanyl-Gamma-D-Glutamyl-Meso-2,6-Diaminopimeloyl-D-Alanyl-D-Alanine 4-Beta-N-Acetylglucosaminlytransferase | Undecaprenyl-diphospho-N-acetylmuramoyl-L-alanyl-D-glutamyl-meso-2-6-diaminopimeloyl-D-alanyl-D-alanine + UDP-N-acetylglucosamine <=> Undecaprenyl-diphospho-N-acetylmuramoyl--N-acetylglucosamine-L-ala-D-glu-meso-2-6-diaminopimeloyl-D-ala-D-ala + UDP | cytosol | 2.4.1.227 | adc:FOC79_01170 | -
Udp-N-Acetyl-D-Glucosamine:N-Acetyl-Alpha-D-Muramyl(Oyl-L-Ala-Gamma-D-Glu-L-Lys-D-Ala-D-Ala)-Diphosphoundecaprenol 4-Beta-N-Acetylglucosaminlytransferase | MurAc(oyl-L-Ala-D-gamma-Glu-L-Lys-D-Ala-D-Ala)-diphospho- undecaprenol + UDP-N-acetylglucosamine <=> Undecaprenyl-diphospho-N-acetylmuramoyl-(N-acetylglucosamine)-L-alanyl-gamma-D-glutamyl-L-lysyl-D-alanyl-D-alanine + UDP | cytosol | 2.4.1.227 | adc:FOC79_01170 | -

Genes: slac:SKTS_14590, adc:FOC79_06515, mmc:Mmcs_4665, abae:CL176_08285, adc:FOC79_01170, adc:FOC79_01180